Nostoc-punctiforme (paromita98/RECONSTRUCTION-OF-GENOME-SCALE-METABOLIC-MODEL): palmitoleate biosynthesis II (plants and bacteria)
Organism: Nostoc punctiforme
6 reactions and 2 genes.

1. Dodecanoyl-[acyl-carrier-protein] hydrolase, EC 3.1.2.21
   H2O + Dodecanoyl-ACP => H+ + ACP + ddca  (cytosol)
   Genes: NC_010628_1_1769438_1766838 or NC_010628_1_612403_610106

2. fatty-acyl-ACP hydrolase, EC 3.1.2.14
   H2O + Decanoyl-ACP => H+ + ACP + Decanoate  (cytosol)

3. fatty-acyl-ACP hydrolase, EC 3.1.2.14
   H2O + Myristoyl-ACP => H+ + ACP + Myristic acid  (cytosol)

4. fatty-acyl-ACP hydrolase, EC 3.1.2.14
   H2O + Octanoyl-ACP => H+ + ACP + octanoate  (cytosol)

5. fatty-acyl-ACP hydrolase, EC 3.1.2.14
   H2O + Octadecanoyl-ACP => H+ + ACP + ocdca  (cytosol)

6. RXN-9548, EC 3.1.2.14
   H2O + Stearoyl-[acyl-carrier protein] => H+ + ACP + ocdca  (cytosol)